A KEGG organism pathway
Organism: Enterococcus faecalis 7L76 (Prokaryotes > Bacteria > Bacilli > Enterococcus)
Genes are placed on KEGG's reference pathway by orthology. The organism may not use every step.

Reactions:
  1D-myo-Inositol 3-phosphate => myo-Inositol. 1D-myo-Inositol 3-phosphate + H2O <=> myo-Inositol + Orthophosphate (R01187, EC 3.1.3.25). Catalysed by myo-inositol-1(or 4)-monophosphatase: ENT_16760.
  Inositol 1-phosphate => myo-Inositol. Inositol 1-phosphate + H2O <=> myo-Inositol + Orthophosphate (R01185, EC 3.1.3.25). Catalysed by myo-inositol-1(or 4)-monophosphatase: ENT_16760.
  Glycerone phosphate => D-Glyceraldehyde 3-phosphate. D-Glyceraldehyde 3-phosphate <=> Glycerone phosphate (R01015, EC 5.3.1.1). Catalysed by triosephosphate isomerase (TIM): ENT_15760, ENT_13020.
  myo-Inositol 4-phosphate => myo-Inositol. myo-Inositol 4-phosphate + H2O <=> myo-Inositol + Orthophosphate (R01186, EC 3.1.3.25). Catalysed by myo-inositol-1(or 4)-monophosphatase: ENT_16760.

Name of this pathway: Inositol phosphate metabolism - Enterococcus faecalis 7L76
KEGG pathway ene00562
Class: Metabolism > Carbohydrate metabolism
